Folate biosynthesis in Leptospira interrogans serovar Copenhageni
Subsystem of Leptospira interrogans serovar Copenhageni str. Fiocruz L1-130 (ModelSEED/ProjectNotebooks), a genome-scale metabolic model of Leptospira interrogans serovar Copenhageni. It holds 13 reactions and 8 genes.
The model file names no subsystems; reactions are grouped by the subsystem or pathway that their identifiers have in BiGG, VMH, KEGG or MetaCyc, so a group may be only a fragment of its pathway.

1. GTP 7,8-8,9-dihydrolase (rxn00302), EC 3.5.4.16
   GTP + H2O -> Formamidopyrimidine nucleoside triphosphate  (cytosol)
   Genes: peg_3308

2. Formamidopyrimidine nucleoside triphosphate 7,8-8,9-dihydrolase (rxn03419), EC 3.5.4.16
   H2O + Formamidopyrimidine nucleoside triphosphate <-> H+ + Formate + 2,5-Diaminopyrimidine nucleoside triphosphate  (cytosol)
   Genes: peg_3308

3. GTP 7,8-8,9-dihydrolase (rxn03421), EC 3.5.4.16
   2,5-Diaminopyrimidine nucleoside triphosphate <-> 2,5-Diamino-6-(5'-triphosphoryl-3',4'-trihydroxy-2'-oxopentyl)- amino-4-oxopyrimidine  (cytosol)
   Genes: peg_3308

4. 2-Amino-4-hydroxy-6-(erythro-1,2,3-trihydroxypropyl) (rxn03174), EC 3.5.4.16
   2,5-Diamino-6-(5'-triphosphoryl-3',4'-trihydroxy-2'-oxopentyl)- amino-4-oxopyrimidine -> H2O + 7,8-Dihydroneopterin 3'-triphosphate  (cytosol)
   Genes: peg_3308

5. 2-Amino-4-hydroxy-6-(erythro-1,2,3-trihydroxypropyl) (rxn03167), EC 3.1.3.1
   3 H2O + 7,8-Dihydroneopterin 3'-triphosphate -> 3 H+ + Dihydroneopterin + 3 Phosphate  (cytosol)
   Genes: peg_3300

6. 2-Amino-4-hydroxy-6-(D-erythro-1,2,3-trihydroxypropyl)-7,8- (rxn02504), EC 4.1.2.25
   Dihydroneopterin <-> 6-hydroxymethyl dihydropterin + Glycolaldehyde  (cytosol)
   Genes: GAP

7. ATP:2-amino-4-hydroxy-6-hydroxymethyl-7,8-dihydropteridine (rxn02503), EC 2.7.6.3
   ATP + 6-hydroxymethyl dihydropterin <-> 2-Amino-4-hydroxy-6-hydroxymethyl-7-8-dihydropteridinediphosphate + AMP  (cytosol)
   Genes: peg_3072

8. 2-Amino-4-hydroxy-6-hydroxymethyl-7,8-dihydropteridine- (rxn02201), EC 2.5.1.15
   ABEE + 2-Amino-4-hydroxy-6-hydroxymethyl-7-8-dihydropteridinediphosphate -> PPi + Dihydropteroate  (cytosol)
   Genes: peg_51

9. 7,8-dihydropteroate:L-glutamate ligase (ADP-forming) (rxn01603), EC 6.3.2.12, 6.3.2.17
   ATP + Dihydropteroate + L-Glutamate -> H+ + Dihydrofolate + ADP + Phosphate  (cytosol)
   Genes: peg_2864

10. 2-Amino-4-hydroxy-6-hydroxymethyl-7,8-dihydropteridine:4- (rxn02200), EC 2.5.1.15
   ABEE + 6-hydroxymethyl dihydropterin <-> H2O + Dihydropteroate  (cytosol)
   Genes: peg_51

11. chorismate:L-glutamine aminotransferase (rxn01257), EC 2.6.1.85
   Chorismate + L-Glutamine <-> ADC + L-Glutamate  (cytosol)
   Genes: peg_95 or peg_565

12. Tetrahydrofolate:L-glutamate gamma-ligase (ADP-forming) (rxn00689), EC 6.3.2.17
   ATP + Tetrahydrofolate + L-Glutamate -> H+ + THF-L-glutamate + ADP + Phosphate  (cytosol)
   Genes: peg_2864

13. 4-amino-4-deoxychorismate pyruvate-lyase (rxn03841), EC 4.1.3.38
   ADC -> ABEE + H+ + Pyruvate  (cytosol)
   Genes: peg_95

Genes: peg_3308, peg_95, peg_3072, GAP, peg_2864, peg_565, peg_51, peg_3300